# beta-Alanine metabolism - Psychrobacillus sp. INOP01
KEGG pathway psyb00410
Organism: Psychrobacillus sp. INOP01 (Prokaryotes > Bacteria > Bacilli > Psychrobacillus)
Projected from a reference pathway through KEGG orthologs, so not all of it need apply to this organism.
Class: Metabolism > Metabolism of other amino acids

## Reactions
- Propanoyl-CoA <=> Propenoyl-CoA. Electron-transferring flavoprotein + Propanoyl-CoA <=> Reduced electron-transferring flavoprotein + Propenoyl-CoA (R04432, EC 1.3.8.1). Catalysed by butyryl-CoA dehydrogenase: KD050_14370.
- beta-Alanine => Pantothenate. ATP + (R)-Pantoate + beta-Alanine <=> AMP + Diphosphate + Pantothenate (R02473, EC 6.3.2.1). Catalysed by pantoate--beta-alanine ligase: panC (KD050_19525).
- L-Aspartate => beta-Alanine. L-Aspartate <=> beta-Alanine + CO2 (R00489, EC 4.1.1.11). Catalysed by aspartate 1-decarboxylase: panD (KD050_19530).
- 5,6-Dihydrouracil <=> 3-Ureidopropionate. 5,6-Dihydrouracil + H2O <=> 3-Ureidopropionate (R02269, EC 3.5.2.2). Catalysed by dihydropyrimidinase: hydA (KD050_15110), hydA (KD050_15115).
